One subsystem of iML1515-ROS (RamanLab/minRerouting), a genome-scale metabolic model of Escherichia coli str. K-12 substr. MG1655: 57 reactions and 27 genes.
The model file names no subsystems; reactions are grouped by the subsystem or pathway that their identifiers have in BiGG, VMH, KEGG or MetaCyc, so a group may be only a fragment of its pathway.

- 1,4-alpha-D-glucan [extracellular space] → 1,4-alpha-D-glucan [periplasm]. 1,4-alpha-D-glucan transport via diffusion (extracellular to periplasm) irreversible (EC 2.4.1.161), encoded by lamB [b4036]. Closed in the default model.
- 2 Deoxy D glucose [extracellular space] ⇌ 2 Deoxy D glucose [periplasm]. 2-Deoxy-D-glucose transport via diffusion (extracellular), encoded by ompN [b1377] or phoE [b0241] or ompC [b2215] or ompF [b0929].
- 4-aminobenzoyl-glutamate [extracellular space] ⇌ 4-aminobenzoyl-glutamate [periplasm]. P-aminobenzoyl glutamate transport via diffusion (extracellular to periplasm), encoded by phoE [b0241] or ompN [b1377] or ompC [b2215] or ompF [b0929].
- N-Acetylneuraminate [extracellular space] ⇌ N-Acetylneuraminate [periplasm]. N-acetylneuraminate transport via diffusion (extracellular to periplasm), encoded by nanC [b4311] or ompF [b0929] or ompC [b2215].
- Adenosine [extracellular space] ⇌ Adenosine [periplasm]. Adenosine transport via diffusion (extracellular to periplasm), encoded by tsx [b0411].
- Adenosylcobalamin [extracellular space] + H+ [periplasm] → Adenosylcobalamin [periplasm] + H+ [cytosol]. Adenosylcobalimin transport via ton system (extermal), encoded by (tonB [b1252] and exbD [b3005] and exbB [b3006]) and btuB [b3966].
- (2R,4S)-2-methyl-2,3,3,4-tetrahydroxytetrahydrofuran [extracellular space] ⇌ (2R,4S)-2-methyl-2,3,3,4-tetrahydroxytetrahydrofuran [periplasm]. Ai2 transport, outer membrane, encoded by ompC [b2215] or ompF [b0929] or phoE [b0241] or ompN [b1377].
- Aerobactin minus Fe3 [periplasm] + H+ [periplasm] → Aerobactin minus Fe3 [extracellular space] + H+ [cytosol]. Aerobactin secretion (to extracellular), no gene assigned.
- Aerobactin [extracellular space] + H+ [periplasm] → Aerobactin [periplasm] + H+ [cytosol]. Aerobactin transport via ton system (extracellular), no gene assigned.
- Cobinamide [extracellular space] + H+ [periplasm] → Cobinamide [periplasm] + H+ [cytosol]. Cobinamide transport via ton system (extermal), encoded by (tonB [b1252] and exbD [b3005] and exbB [b3006]) and btuB [b3966].
- Cob(I)alamin [extracellular space] + H+ [periplasm] → Cob(I)alamin [periplasm] + H+ [cytosol]. Cob(1)alamin transport via ton system (extermal), encoded by (tonB [b1252] and exbD [b3005] and exbB [b3006]) and btuB [b3966].
- Methane [extracellular space] ⇌ Methane [periplasm]. Methane Transport(extracellular via diffusion), no gene assigned.
- Chloramphenicol [periplasm] + H+ [periplasm] → Chloramphenicol [extracellular space] + H+ [cytosol]. Chloramphenicol transport via TolC system, encoded by (acrA [b0463] and tolC [b3035] and acrD [b2470]) or (acrA [b0463] and tolC [b3035] and acrB [b0462]).
- Coprogen [extracellular space] + H+ [periplasm] → Coprogen [periplasm] + H+ [cytosol]. Coprogen transport via ton system (extracellular), encoded by fhuE [b1102] and (tonB [b1252] and exbD [b3005] and exbB [b3006]).
- Cesium ion [extracellular space] ⇌ Cesium ion [periplasm]. Cesium transport via diffusion, encoded by ompF [b0929] or ompC [b2215] or phoE [b0241] or ompN [b1377].
- Cu+ [cytosol] + H+ [extracellular space] → Cu+ [extracellular space] + H+ [cytosol]. Copper transport out via proton antiport, encoded by cusC [b0572] and cusB [b0574] and cusF [b0573] and cusA [b0575].
- Deoxyadenosine [extracellular space] ⇌ Deoxyadenosine [periplasm]. Deoxyadenosine transport via diffusion (extracellular to periplasm), encoded by tsx [b0411].
- Deoxycytidine [extracellular space] ⇌ Deoxycytidine [periplasm]. Deoxycytidine transport via diffusion (extracellular to periplasm), encoded by tsx [b0411].
- Dodecanoate (n-C12:0) [extracellular space] → Dodecanoate (n-C12:0) [periplasm]. Fatty acid (dodecanoate) transport via facilitated irreversible diffusion (extracellular to periplasm), encoded by fadL [b2344].
- 2,3-Dihydroxypropane-1-sulfonate [extracellular space] ⇌ 2,3-Dihydroxypropane-1-sulfonate [periplasm]. 2,3-dihydroxypropane 1-sulfonate transport via diffusion, encoded by ompL [b3875].
- Doxorubicin [periplasm] + H+ [periplasm] → Doxorubicin [extracellular space] + H+ [cytosol]. Doxorubicin transport via TolC system, encoded by (acrA [b0463] and tolC [b3035] and acrB [b0462]) or (acrA [b0463] and tolC [b3035] and acrD [b2470]).
- Deoxyuridine [extracellular space] ⇌ Deoxyuridine [periplasm]. Deoxyuridine transport via diffusion (extracellular to periplasm), encoded by tsx [b0411].
- Flavin adenine dinucleotide oxidized [periplasm] ⇌ Flavin adenine dinucleotide oxidized [extracellular space]. FAD transport, outer membrane, encoded by phoE [b0241] or ompC [b2215] or ompN [b1377] or ompF [b0929].
- Fe(III)dicitrate [extracellular space] + H+ [periplasm] → Fe(III)dicitrate [periplasm] + H+ [cytosol]. Ferric-dicitrate transport via ton system (extracellular), encoded by (tonB [b1252] and exbD [b3005] and exbB [b3006]) and fecA [b4291].
- Ferric 2,3-dihydroxybenzoylserine [extracellular space] + H+ [periplasm] → Ferric 2,3-dihydroxybenzoylserine [periplasm] + H+ [cytosol]. Ferric 2,3-dihydroxybenzoylserine transport via ton system (extracellular), encoded by ((tonB [b1252] and exbD [b3005] and exbB [b3006]) and fiu [b0805]) or ((tonB [b1252] and exbD [b3005] and exbB [b3006]) and cirA [b2155]).
- Fe(III)hydroxamate [extracellular space] + H+ [periplasm] → Fe(III)hydroxamate [periplasm] + H+ [cytosol]. Fe(III)hydroxamine transport via ton system (extracellular), encoded by (tonB [b1252] and exbD [b3005] and exbB [b3006]) and fhuA [b0150].
- Ferrichrome [extracellular space] + H+ [periplasm] → Ferrichrome [periplasm] + H+ [cytosol]. Ferrichrome transport via ton system (extracellular), encoded by (tonB [b1252] and exbD [b3005] and exbB [b3006]) and fhuA [b0150].
- Fe-enterobactin [extracellular space] + H+ [periplasm] → Fe-enterobactin [periplasm] + H+ [cytosol]. Fe-enterobactin transport via ton system (extracellular), encoded by fepA [b0584] and (tonB [b1252] and exbD [b3005] and exbB [b3006]).
- Generic ferrioxamine-Fe-III [extracellular space] + H+ [periplasm] → Generic ferrioxamine-Fe-III [periplasm] + H+ [cytosol]. Ferroxamine transport via ton system (extracellular), encoded by fhuA [b0150] and (tonB [b1252] and exbD [b3005] and exbB [b3006]).
- FMN [periplasm] ⇌ FMN [extracellular space]. FMN transport, outer membrane, encoded by ompF [b0929] or phoE [b0241] or ompC [b2215] or ompN [b1377].
- Fusidic acid [periplasm] + H+ [periplasm] → Fusidic acid [extracellular space] + H+ [cytosol]. Fusidic acid transport via TolC system, encoded by (acrA [b0463] and tolC [b3035] and acrB [b0462]) or (acrA [b0463] and tolC [b3035] and acrD [b2470]).
- D-Glucose [extracellular space] ⇌ D-Glucose [periplasm]. Glucose transport via diffusion (extracellular to periplasm), encoded by phoE [b0241] or ompF [b0929] or ompN [b1377] or ompC [b2215].
- Guanine [extracellular space] ⇌ Guanine [periplasm]. Guanine transport via diffusion (extracellular to periplasm), encoded by tsx [b0411].
- Hexadecanoate (n-C16:0) [extracellular space] → Hexadecanoate (n-C16:0) [periplasm]. Hexadecanoate transport via facilitated irreversible diffusion (extracellular to periplasm), encoded by fadL [b2344].
- Hexadecenoate (n-C16:1) [extracellular space] → Hexadecenoate (n-C16:1) [periplasm]. Hexadecenoate transport via facilitated irreversible diffusion (extracellular to periplasm), encoded by fadL [b2344].
- Inosine [extracellular space] ⇌ Inosine [periplasm]. Inosine transport via diffusion (extracellular to periplasm), encoded by tsx [b0411].
- Maltohexaose [extracellular space] → Maltohexaose [periplasm]. Maltohexaose transport via diffusion (extracellular to periplasm) irreversible, encoded by lamB [b4036]. Closed in the default model.
- Maltopentaose [extracellular space] → Maltopentaose [periplasm]. MaltopentaoseMaltotriose transport via diffusion (extracellular to periplasm) irreversible, encoded by lamB [b4036]. Closed in the default model.
- Maltotriose [extracellular space] → Maltotriose [periplasm]. Maltotriose transport via diffusion (extracellular to periplasm) irreversible, encoded by lamB [b4036]. Closed in the default model.
- Maltotetraose [extracellular space] → Maltotetraose [periplasm]. MaltotetraoseMaltotriose transport via diffusion (extracellular to periplasm) irreversible, encoded by lamB [b4036]. Closed in the default model.
- Maltose [extracellular space] → Maltose [periplasm]. MaltoseMaltotriose transport via diffusion (extracellular to periplasm) irreversible, encoded by lamB [b4036]. Closed in the default model.
- Methylphosphonic acid [extracellular space] ⇌ Methylphosphonic acid [periplasm]. Methylphosphonic acid transport via diffusion (extracellular to periplasm), encoded by ompF [b0929] or phoE [b0241] or ompC [b2215] or ompN [b1377].
- 1-O-methyl-Beta-D-glucuronate [extracellular space] ⇌ 1-O-methyl-Beta-D-glucuronate [periplasm]. 1-O-methyl-Beta-D-glucuronate via diffusion (extracellular), encoded by ompN [b1377] or phoE [b0241] or ompC [b2215] or ompF [b0929].
- H+ [periplasm] + Minocycline [periplasm] → H+ [cytosol] + Minocycline [extracellular space]. Minocycline transport via TolC system, encoded by (acrA [b0463] and tolC [b3035] and acrD [b2470]) or (acrA [b0463] and tolC [b3035] and acrB [b0462]).
- Myo-Inositol hexakisphosphate [extracellular space] → Myo-Inositol hexakisphosphate [periplasm]. Myo-inositol phosphate transport via diffusion (extracellular to periplasm), no gene assigned.
- Octadecanoate (n-C18:0) [extracellular space] → Octadecanoate (n-C18:0) [periplasm]. Octadecanoate transport via facilitated irreversible diffusion (extracellular to periplasm), encoded by fadL [b2344].
- Octadecenoate (n-C18:1) [extracellular space] → Octadecenoate (n-C18:1) [periplasm]. Octadecenoate (n-C18:1) transport via facilitated irreversible diffusion (extracellular to periplasm), encoded by fadL [b2344].
- Protoheme [periplasm] → Protoheme [extracellular space]. Protoheme transport irreversible out via diffusion (periplasm to extracellular), no gene assigned.
- Sulphoquinovose [extracellular space] ⇌ Sulphoquinovose [periplasm]. Sulphoquinovose transport via diffusion, encoded by ompL [b3875].
- Tetradecanoate (n-C14:0) [extracellular space] → Tetradecanoate (n-C14:0) [periplasm]. Tetradecanoate transport via facilitated irreversible diffusion (extracellular to periplasm), encoded by fadL [b2344].
- Tetradecenoate (n-C14:1) [extracellular space] → Tetradecenoate (n-C14:1) [periplasm]. Tetradecenoate transport via facilitated irreversible diffusion (extracellular to periplasm), encoded by fadL [b2344].
- H+ [periplasm] + Tetracycline [periplasm] → H+ [cytosol] + Tetracycline [extracellular space]. Tetracycline transport via TolC system, encoded by (acrA [b0463] and tolC [b3035] and acrD [b2470]) or (acrA [b0463] and tolC [b3035] and acrB [b0462]).
- Uridine [extracellular space] ⇌ Uridine [periplasm]. Uridine transport via diffusion (extracellular to periplasm), encoded by tsx [b0411].
- Novobiocin [extracellular space] ⇌ Novobiocin [periplasm]. Novobiocin transport via diffusion (extracellular to periplasm), spontaneous (no gene).
- H+ [periplasm] + Novobiocin [periplasm] → H+ [cytosol] + Novobiocin [extracellular space]. Novobiocin transport via TolC system, encoded by (acrA [b0463] and tolC [b3035] and acrD [b2470]) or (acrA [b0463] and tolC [b3035] and acrB [b0462]).
- Rifampin [extracellular space] ⇌ Rifampin [periplasm]. Rifampin transport via diffusion (extracellular to periplasm), spontaneous (no gene).
- H+ [periplasm] + Rifampin [periplasm] → H+ [cytosol] + Rifampin [extracellular space]. Rifampin transport via TolC system, encoded by (acrA [b0463] and tolC [b3035] and acrB [b0462]) or (acrA [b0463] and tolC [b3035] and acrD [b2470]).

Subsystem: Transport, Outer Membrane